Valine, leucine and isoleucine biosynthesis in [Bacteroides] pectinophilus ATCC 43243
Subsystem of . (ModelSEED/MicrobiomeNotebooks), a genome-scale metabolic model of [Bacteroides] pectinophilus ATCC 43243. It holds 13 reactions and 11 genes.
The model file names no subsystems; reactions are grouped by the subsystem or pathway that their identifiers have in BiGG, VMH, KEGG or MetaCyc, so a group may be only a fragment of its pathway.

- NADP + 2,3-Dihydroxy-3-methylvalerate <-> NADPH + H+ + (R)-3-Hydroxy-3-methyl-2-oxopentanoate in the cytosol. (R)-2,3-Dihydroxy-3-methylpentanoate:NADP+ oxidoreductase (isomerizing) (EC 1.1.1.86), encoded by IIKDLL_05555 or IIKDLL_05555 or IIKDLL_05555.
- 2-Aceto-2-hydroxybutanoate <-> (R)-3-Hydroxy-3-methyl-2-oxopentanoate in the cytosol. (S)-2-Aceto-2-hydroxybutanoate:NADP+ oxidoreductase (isomerizing) (EC 1.1.1.86, 5.4.99.3), encoded by IIKDLL_05555 or IIKDLL_05555 or IIKDLL_05555.
- 3-Isopropylmalate <-> H2O + 2-Isopropylmaleate in the cytosol. 3-Isopropylmalate hydro-lyase (EC 4.2.1.33), encoded by (IIKDLL_13835 or IIKDLL_13845) and (IIKDLL_13830 or IIKDLL_13840).
- 2-Isopropylmalate <-> H2O + 2-Isopropylmaleate in the cytosol. 2-Isopropylmalate hydro-lyase (EC 4.2.1.33), encoded by IIKDLL_13835 or IIKDLL_13845 or IIKDLL_13830 or IIKDLL_13840.
- NAD + 3-Isopropylmalate <-> NADH + H+ + 2-isopropyl-3-oxosuccinate in the cytosol. 3-Isopropylmalate:NAD+ oxidoreductase (EC 1.1.1.85), encoded by IIKDLL_06290.
- H+ + 2-isopropyl-3-oxosuccinate -> CO2 + 4MOP in the cytosol. 2-Oxo-4-methyl-3-carboxypentanoate decarboxylation, no gene assigned.
- 2,3-Dihydroxy-3-methylvalerate -> H2O + 3MOP in the cytosol. (R)-2,3-Dihydroxy-3-methylpentanoate hydro-lyase (EC 4.2.1.9), encoded by IIKDLL_06295 or IIKDLL_12835.
- NADH + CO2 + 2-Oxobutyrate <-> NAD + D-erythro-3-Methylmalate in the cytosol. (2R,3S)-3-methylmalate:NAD+ oxidoreductase (EC 1.1.1.85), encoded by IIKDLL_06290.
- NADP + 2,3-Dihydroxy-isovalerate <-> NADPH + H+ + 2-Oxo-3-hydroxyisovalerate in the cytosol. (R)-2,3-Dihydroxy-3-methylbutanoate:NADP+ oxidoreductase (isomerizing) (EC 1.1.1.86), encoded by IIKDLL_05555 or IIKDLL_05555 or IIKDLL_05555.
- Pyruvate + H+ + 2-Oxobutyrate -> CO2 + 2-Aceto-2-hydroxybutanoate in the cytosol. pyruvate:2-oxobutanoate acetaldehydetransferase (decarboxylating) (EC 2.2.1.6), encoded by IIKDLL_05550 and IIKDLL_06300.
- 2 Pyruvate + H+ -> CO2 + (2S)-2-hydroxy-2-methyl-3-oxobutanoate in the cytosol. pyruvate:pyruvate acetaldehydetransferase (decarboxylating) (EC 2.2.1.6, 4.1.3.18), encoded by IIKDLL_05550 and IIKDLL_06300.
- (2R)-2,3-dihydroxy-3-methylbutanoate -> H2O + 3-Methyl-2-oxobutanoate in the cytosol. (R)-2,3-Dihydroxy-3-methylbutanoate hydro-lyase (EC 4.2.1.9), encoded by IIKDLL_06295 or IIKDLL_12835.
- H2O + Acetyl-CoA + 3-Methyl-2-oxobutanoate -> CoA + H+ + 2-Isopropylmalate in the cytosol. acetyl-CoA:3-methyl-2-oxobutanoate C-acetyltransferase (thioester-hydrolysing, carboxymethyl-forming) (EC 2.3.3.13, 4.1.3.12), encoded by IIKDLL_05685.

Genes: IIKDLL_05685, IIKDLL_05555, IIKDLL_13835, IIKDLL_13845, IIKDLL_13830, IIKDLL_13840, IIKDLL_06290, IIKDLL_06295, IIKDLL_12835, IIKDLL_05550, IIKDLL_06300